Methylglyoxal Metabolism in an organism or community that the file does not name
Subsystem of SRR9275557.asm1 (Gibbons-Lab/2021_microbiome_course_data), a genome-scale metabolic model of an organism or community that the file does not name. It holds 4 reactions and 8 genes.
The model file names no subsystems; reactions are grouped by the subsystem or pathway that their identifiers have in BiGG, VMH, KEGG or MetaCyc, so a group may be only a fragment of its pathway.

1. Methylglyoxal synthase, EC 4.2.3.3
   Dihydroxyacetone phosphate -> Methylglyoxal + Phosphate  (cytosol)
   Genes: k141_17_135 (can also be spontaneous)
   Rhea 17937, 17938; KEGG R01016; MetaNetX MNXR101551

2. Aldose reductase (methylglyoxal), EC 1.1.1.-
   H+ + Methylglyoxal + NADPH -> Acetol cytosol + NADP+  (cytosol)
   Genes: k141_11_8 or k141_36_164 or k141_55_19 or k141_5_1 or k141_9_13
   Rhea 27986, 27987; KEGG R02528; MetaNetX MNXR95788

3. D-Lactaldehyde:NAD+ 1-oxidoreductase, EC 1.1.1.78, 1.1.1.79
   H+ + Methylglyoxal + NADH -> D-Lactaldehyde + NAD+  (cytosol)
   Genes: k141_42_20 or k141_55_19 or k141_5_1
   Rhea 24528, 24529; KEGG R02527; MetaNetX MNXR101008

4. Lacaldehyde reductase (R-propane-1,2-diol forming), EC 1.1.1.77
   H+ + D-Lactaldehyde + NADH <-> (R)-Propane-1,2-diol + NAD+  (cytosol)
   Genes: k141_17_97 or k141_5_1
   Rhea 23872, 23873; KEGG R03080; MetaNetX MNXR95713

Genes: k141_11_8, k141_36_164, k141_55_19, k141_5_1, k141_9_13, k141_42_20, k141_17_97, k141_17_135